Naphthalene degradation in Staphylococcus aureus M1277
Subsystem of AGORA2 Staphylococcus aureus M1277, a genome-scale metabolic model of Staphylococcus aureus M1277, version 2.01. It holds 3 reactions and 1 gene.

1. salicylate,NADH:oxygen oxidoreductase (HSNOOX), EC 1.14.13.1
   4-Hydroxymethylsalicylate + 2 proton + Nicotinamide adenine dinucleotide - reduced + O2 => 4-Hydroxymethylcatechol + Carbon dioxide + Water + Nicotinamide adenine dinucleotide  (cytosol)
   Genes: U7K_RS13000

2. salicylate,NADH:oxygen oxidoreductase (MCREAOOX), EC 1.14.13.1
   2 proton + m-Cresotic acid + Nicotinamide adenine dinucleotide - reduced + O2 => 4-Methylcatechol + Carbon dioxide + Water + Nicotinamide adenine dinucleotide  (cytosol)
   Genes: U7K_RS13000

3. salicylate,NADH:oxygen oxidoreductase (SNOOX), EC 1.14.13.1
   3-Methylsalicylate + 2 proton + Nicotinamide adenine dinucleotide - reduced + O2 => 3-Methylcatechol + Carbon dioxide + Water + Nicotinamide adenine dinucleotide  (cytosol)
   Genes: U7K_RS13000